Alginate biosynthesis in an organism or community that the file does not name
Subsystem of SRR9222417.asm1 (Gibbons-Lab/2021_microbiome_course_data), a genome-scale metabolic model of an organism or community that the file does not name. It holds 4 reactions and 1 gene.
The model file names no subsystems; reactions are grouped by the subsystem or pathway that their identifiers have in BiGG, VMH, KEGG or MetaCyc, so a group may be only a fragment of its pathway.

- GDP-D-mannose + H2O + 2 Nicotinamide adenine dinucleotide -> GDP D mannuronate + 3 H+ + 2 Nicotinamide adenine dinucleotide - reduced in the cytosol. GDP mannose 6 dehydrogenase, no gene assigned.
- 5 GDP D mannuronate [cytosol] + H2O [cytosol] -> 5 GDP [cytosol] + 5 H+ [periplasm] + Prealginate KT2440 beta 1 4 linked copolymers of beta D mannuronic acid 5 units [periplasm]. Prealginate biosynthesis from KT2440, no gene assigned.
- 5 Acetyl-CoA [cytosol] + Prealginate KT2440 beta 1 4 linked copolymers of beta D mannuronic acid 5 units [periplasm] -> Alginate 5 units of D mannuronate completelly acetylated [periplasm] + 5 Coenzyme A [cytosol]. O Acetylation of Alginate  5 units   acetyl coa dependent, encoded by k141_4_33.
- Alginate 5 units of D mannuronate completelly acetylated [periplasm] -> Alginate 5 units of D mannuronate completelly acetylated [extracellular space]. Alginate secretion  AlgE dependent, no gene assigned.